One subsystem of Path2Models BMID000000140526, a genome-scale metabolic model of Candidatus Arthromitus sp. SFB-rat-Yit: 1 reaction and 1 gene.
The model assigns no subsystems; reactions are grouped by the KEGG pathway of their KEGG reaction, so a group may be only a fragment of its pathway. Arrows are two-way because the pipeline did not curate directions.

- H2O + aldehyde + NAD(+) ⇌ 2 H(+) + NADH(2-) + fatty acid anion in the intracellular. Aldehyde:NAD+ oxidoreductase (EC 1.2.1.3, 1.2.1.5), encoded by MetaCyc_GJV4_182_MONOMER.

Subsystem: Fatty acid degradation